# Cardiolipin Biosynthesis CL(22:5(4Z,7Z,10Z,13Z,16Z)/18:2(9Z,12Z)/22:5(4Z,7Z,10Z,13Z,16Z)/22:6(4Z,7Z,10Z,13Z,16Z,19Z)) (SMP0072359, PW073375)

Organism: Mus musculus
Category: Metabolic

## Description
Cardiolipin (CL) is an important component of the inner mitochondrial membrane where it constitutes about 20% of the total lipid composition. It is essential for the optimal function of numerous enzymes that are involved in mitochondrial energy metabolism (Wikipedia). Cardiolipin biosynthesis occurs mainly in the mitochondria, but there also exists an alternative synthesis route for CDP-diacylglycerol that takes place in the endoplasmic reticulum. This second route may supplement this pathway. All membrane-localized enzymes are coloured dark green in the image. First, dihydroxyacetone phosphate (or glycerone phosphate) from glycolysis is used by the cytosolic enzyme glycerol-3-phosphate dehydrogenase [NAD(+)] to synthesize sn-glycerol 3-phosphate. Second, the mitochondrial outer membrane enzyme glycerol-3-phosphate acyltransferase esterifies an acyl-group to the sn-1 position of sn-glycerol 3-phosphate to form 1-acyl-sn-glycerol 3-phosphate (lysophosphatidic acid or LPA). Third, the enzyme 1-acyl-sn-glycerol-3-phosphate acyltransferase converts LPA into phosphatidic acid (PA or 1,2-diacyl-sn-glycerol 3-phosphate) by esterifying an acyl-group to the sn-2 position of the glycerol backbone. PA is then transferred to the inner mitochondrial membrane to continue cardiolipin synthesis. Fourth, magnesium-dependent phosphatidate cytidylyltransferase catalyzes the conversion of PA into CDP-diacylglycerol. Fifth, CDP-diacylglycerol--glycerol-3-phosphate 3-phosphatidyltransferase synthesizes phosphatidylglycerophosphate (PGP). Sixth, phosphatidylglycerophosphatase and protein-tyrosine phosphatase dephosphorylates PGP to form phosphatidylglycerol (PG). Last, cardiolipin synthase catalyzes the synthesis of cardiolipin by transferring a phosphatidyl group from a second CDP-diacylglycerol to PG. It requires a divalent metal cation cofactor.

## Steps
1. NADH + Dihydroxyacetone phosphate + Hydrogen Ion => NAD + Glycerol 3-phosphate; catalysed by Glycerol-3-phosphate dehydrogenase [NAD(+)], cytoplasmic (Gpd1)
2. Osbondoyl-CoA + Glycerol 3-phosphate => Coenzyme A + LPA(22:5(4Z,7Z,10Z,13Z,16Z)/0:0); catalysed by Glycerol-3-phosphate acyltransferase 1, mitochondrial (Gpam)
3. Linoleoyl-CoA + LPA(22:5(4Z,7Z,10Z,13Z,16Z)/0:0) => PA(22:5(4Z,7Z,10Z,13Z,16Z)/18:2(9Z,12Z)) + Coenzyme A; catalysed by 1-acyl-sn-glycerol-3-phosphate acyltransferase epsilon (Agpat5)
4. Transport: PA(22:5(4Z,7Z,10Z,13Z,16Z)/18:2(9Z,12Z)) [Mitochondrial Outer Membrane] => PA(22:5(4Z,7Z,10Z,13Z,16Z)/18:2(9Z,12Z)) [Mitochondrial Inner Membrane]
5. PA(22:5(4Z,7Z,10Z,13Z,16Z)/18:2(9Z,12Z)) + Cytidine triphosphate => CDP-DG(22:5(4Z,7Z,10Z,13Z,16Z)/18:2(9Z,12Z)) + Pyrophosphate; catalysed by Phosphatidate cytidylyltransferase 2 (Cds2); EC 2.7.7.41
6. CDP-DG(22:5(4Z,7Z,10Z,13Z,16Z)/18:2(9Z,12Z)) + Glycerol 3-phosphate => Cytidine monophosphate + PGP(22:5(4Z,7Z,10Z,13Z,16Z)/18:2(9Z,12Z)); catalysed by CDP-diacylglycerol--glycerol-3-phosphate 3-phosphatidyltransferase, mitochondrial (Pgs1); EC 2.7.8.5
7. Water + PGP(22:5(4Z,7Z,10Z,13Z,16Z)/18:2(9Z,12Z)) => PG(22:5(4Z,7Z,10Z,13Z,16Z)/18:2(9Z,12Z)) + Phosphate; catalysed by Phosphatidylglycerophosphatase and protein-tyrosine phosphatase 1 (Ptpmt1)
8. PG(22:5(4Z,7Z,10Z,13Z,16Z)/18:2(9Z,12Z)) + CDP-DG(22:5(4Z,7Z,10Z,13Z,16Z)/22:6(4Z,7Z,10Z,13Z,16Z,19Z)) => Cytidine monophosphate + CL(22:5(4Z,7Z,10Z,13Z,16Z)/18:2(9Z,12Z)/22:5(4Z,7Z,10Z,13Z,16Z)/22:6(4Z,7Z,10Z,13Z,16Z,19Z)); catalysed by Cardiolipin synthase (CMP-forming) (Crls1)

## Linked pathways
Glycolysis via Dihydroxyacetone phosphate

## Proteins
Glycerol-3-phosphate acyltransferase 1, mitochondrial (Gpam, Q61586); Phosphatidylglycerophosphatase and protein-tyrosine phosphatase 1 (Ptpmt1, Q66GT5); CDP-diacylglycerol--glycerol-3-phosphate 3-phosphatidyltransferase, mitochondrial (Pgs1, Q8BHF7); Phosphatidate cytidylyltransferase 2 (Cds2, Q99L43); 1-acyl-sn-glycerol-3-phosphate acyltransferase epsilon (Agpat5, Q9D1E8); Cardiolipin synthase (CMP-forming) (Crls1, Q80ZM8); Glycerol-3-phosphate dehydrogenase [NAD(+)], cytoplasmic (Gpd1, P13707)

## Metabolites
CDP-DG(22:5(4Z,7Z,10Z,13Z,16Z)/18:2(9Z,12Z)); CDP-DG(22:5(4Z,7Z,10Z,13Z,16Z)/22:6(4Z,7Z,10Z,13Z,16Z,19Z)); CL(22:5(4Z,7Z,10Z,13Z,16Z)/18:2(9Z,12Z)/22:5(4Z,7Z,10Z,13Z,16Z)/22:6(4Z,7Z,10Z,13Z,16Z,19Z)); Coenzyme A; Cytidine monophosphate; Cytidine triphosphate; Dihydroxyacetone phosphate; Glycerol 3-phosphate; Hydrogen Ion; LPA(22:5(4Z,7Z,10Z,13Z,16Z)/0:0); Linoleoyl-CoA; NAD; NADH; Osbondoyl-CoA; PA(22:5(4Z,7Z,10Z,13Z,16Z)/18:2(9Z,12Z)); PG(22:5(4Z,7Z,10Z,13Z,16Z)/18:2(9Z,12Z)); PGP(22:5(4Z,7Z,10Z,13Z,16Z)/18:2(9Z,12Z)); Phosphate; Pyrophosphate; Water